mbry_drift_model_from_modelseed (xinlia/BuildGEM): Phenylalanine metabolism
Organism: Methylocystis bryophila
5 reactions and 12 genes.
The model file names no subsystems; reactions are grouped by the subsystem or pathway that their identifiers have in BiGG, VMH, KEGG or MetaCyc, so a group may be only a fragment of its pathway.

1. acetaldehyde:NAD+ oxidoreductase (CoA-acetylating) (rxn00171_c0), EC 1.2.1.10
   NAD + CoA + Acetaldehyde <=> NADH + Acetyl-CoA + H+  (cytosol)
   Genes: BDV37894.1 or BDV40252.1 or BDV37893.1 or BDV38958.1

2. L-Phenylalanine,tetrahydrobiopterin:oxygen oxidoreductase (4-hydroxylating) (rxn01315_c0), EC 1.14.16.1
   O2 + L-Phenylalanine + Tetrahydrobiopterin => H2O + L-Tyrosine + Dihydrobiopterin  (cytosol)
   Genes: BDV38570.1

3. (S)-3-hydroxyacyl-CoA:NAD+ oxidoreductase (rxn04750_c0), EC 1.1.1.157, 1.1.1.35
   NAD + 4 H+ + (3S)-3-Hydroxyadipyl-CoA <=> NADH + 3-Oxoadipyl-CoA  (cytosol)
   Genes: BDV37968.1 and BDV37968.1

4. L-Phenylalanine:2-oxoglutarate aminotransferase (rxn00493_c0), EC 2.6.1.1, 2.6.1.5, 2.6.1.57
   2-Oxoglutarate + L-Phenylalanine <=> L-Glutamate + Phenylpyruvate  (cytosol)
   Genes: BDV37490.1 or BDV36852.1 or BDV39049.1 or BDV39405.1 or (BDV38713.1 and BDV38713.1)

5. Phenylpyruvate:oxygen oxidoreductase (hydroxylating,decarboxylating) (rxn00999_c0), EC 1.13.11.27
   O2 + Phenylpyruvate => CO2 + 2-Hydroxyphenylacetate  (cytosol)
   Genes: BDV38567.1